Lactobacillus casei M36 (Tjmoutinho/Lactobacillus): beta-Alanine metabolism
Organism: Lacticaseibacillus casei M36
3 reactions and 4 genes.
The model file names no subsystems; reactions are grouped by the subsystem or pathway that their identifiers have in BiGG, VMH, KEGG or MetaCyc, so a group may be only a fragment of its pathway.

- H2O + N-Acetyl-beta-alanine ⇌ Acetate + beta-Alanine in the cytosol. N-Acetyl-beta-alanine amidohydrolase (EC 3.5.1.21), encoded by 1051657_._3_._peg_._2118 or 1051657_._3_._peg_._317.
- NADH + 2 H+ + beta-Alanine ⇌ H2O + NAD + 3-Aminopropanal in the cytosol. 3-aminopropanal:NAD+ oxidoreductase (EC 1.2.1.-, 1.2.1.19, 1.2.1.3), encoded by 1051657_._3_._peg_._2672.
- beta-Alanyl-CoA ⇌ NH3 + Acrylyl-CoA in the cytosol. beta-alanyl-CoA ammonia-lyase (acryloyl-CoA-forming) (EC 4.3.1.6), encoded by 1051657_._3_._peg_._3073.

Genes: 1051657_._3_._peg_._2118, 1051657_._3_._peg_._317, 1051657_._3_._peg_._3073, 1051657_._3_._peg_._2672